# Biotin metabolism - Amycolatopsis sp. BJA-103
KEGG pathway amyb00780
Organism: Amycolatopsis sp. BJA-103 (Prokaryotes > Bacteria > Actinomycetota > Amycolatopsis)
The steps and any description are KEGG's general ones. This genome's genes are matched to them by orthology.
Class: Metabolism > Metabolism of cofactors and vitamins

[Biotin biosynthesis, pimeloyl-ACP/CoA => biotin (module M00123, complete in this genome)]
(1) Pimeloyl-[acyl-carrier protein] => 8-Amino-7-oxononanoate. Pimeloyl-[acyl-carrier protein] + L-Alanine <=> 8-Amino-7-oxononanoate + Acyl-carrier protein + CO2 (R10124, EC 2.3.1.47). Catalysed by 8-amino-7-oxononanoate synthase: BKN51_22765.
(2) New starting compound: Pimeloyl-CoA => 8-Amino-7-oxononanoate. Pimeloyl-CoA + L-Alanine <=> 8-Amino-7-oxononanoate + CoA + CO2 (R03210, EC 2.3.1.47). Catalysed by 8-amino-7-oxononanoate synthase: BKN51_22765.
(3) 8-Amino-7-oxononanoate => 7,8-Diaminononanoate. S-Adenosyl-L-methionine + 8-Amino-7-oxononanoate <=> S-Adenosyl-4-methylthio-2-oxobutanoate + 7,8-Diaminononanoate (R03231, EC 2.6.1.62). Catalysed by adenosylmethionine---8-amino-7-oxononanoate aminotransferase: BKN51_22020.
(4) 7,8-Diaminononanoate => Dethiobiotin. ATP + 7,8-Diaminononanoate + CO2 <=> ADP + Orthophosphate + Dethiobiotin (R03182, EC 6.3.3.3). Catalysed by dethiobiotin synthetase: BKN51_22005.
(5) Dethiobiotin => Biotin. Dethiobiotin + Sulfur donor + 2 S-Adenosyl-L-methionine + 2 e- + 2 H+ <=> Biotin + 2 L-Methionine + 2 5'-Deoxyadenosine (R01078, EC 2.8.1.6). Catalysed by biotin synthase: BKN51_22000.

[Further reactions]
  Malonyl-[acp] methyl ester => 3-Ketoglutaryl-[acp] methyl ester. Malonyl-[acp] methyl ester + Malonyl-[acyl-carrier protein] <=> 3-Ketoglutaryl-[acp] methyl ester + CO2 + Acyl-carrier protein (R10115, EC 2.3.1.179). Catalysed by 3-oxoacyl-[acyl-carrier-protein] synthase II: BKN51_22565, BKN51_40650.
  3-Ketoglutaryl-[acp] methyl ester => 3-Hydroxyglutaryl-[acp] methyl ester. 3-Ketoglutaryl-[acp] methyl ester + NADPH + H+ <=> 3-Hydroxyglutaryl-[acp] methyl ester + NADP+ (R10116, EC 1.1.1.100). Catalysed by 3-oxoacyl-[acyl-carrier protein] reductase: BKN51_13715, BKN51_07245, BKN51_15685, BKN51_05115, BKN51_35155, BKN51_33265, BKN51_33805, BKN51_35635.
  Glutaryl-[acp] methyl ester => 3-Ketopimeloyl-[acp] methyl ester. Glutaryl-[acp] methyl ester + Malonyl-[acyl-carrier protein] <=> 3-Ketopimeloyl-[acp] methyl ester + CO2 + Acyl-carrier protein (R10119, EC 2.3.1.179). Catalysed by 3-oxoacyl-[acyl-carrier-protein] synthase II: BKN51_22565, BKN51_40650.
  3-Ketopimeloyl-[acp] methyl ester => 3-Hydroxypimeloyl-[acp] methyl ester. 3-Ketopimeloyl-[acp] methyl ester + NADPH + H+ <=> 3-Hydroxypimeloyl-[acp] methyl ester + NADP+ (R10120, EC 1.1.1.100). Catalysed by 3-oxoacyl-[acyl-carrier protein] reductase: BKN51_13715, BKN51_07245, BKN51_15685, BKN51_05115, BKN51_35155, BKN51_33265, BKN51_33805, BKN51_35635.
  8-Amino-7-(carboxyamino)nonanoate => Dethiobiotin. 8-Amino-7-(carboxyamino)nonanoate + ATP <=> Dethiobiotin + ADP + Orthophosphate (R12934, EC 6.3.3.3). Catalysed by dethiobiotin synthetase: BKN51_22005.
  Biotin => Biotinyl-5'-AMP. ATP + Biotin <=> Diphosphate + Biotinyl-5'-AMP (R01074, EC 6.3.4.15). Catalysed by BirA family transcriptional regulator, biotin operon repressor / biotin---[acetyl-CoA-carboxylase] ligase: BKN51_38920.
  Biotinyl-5'-AMP => Holo-[carboxylase]. Biotinyl-5'-AMP + Apo-[carboxylase] <=> AMP + Holo-[carboxylase] (R05145, EC 6.3.4.15). Catalysed by BirA family transcriptional regulator, biotin operon repressor / biotin---[acetyl-CoA-carboxylase] ligase: BKN51_38920.

[Modules complete in this genome]
  Biotin biosynthesis, pimeloyl-ACP/CoA => biotin (M00123)
